Lipids in an organism or community that the file does not name
Subsystem of 790_or_mb1_mdr_rdr_dp_mb2_lib_bz_fix (JorgeAEP/JorgeEspejel_MasterThesis), a genome-scale metabolic model of an organism or community that the file does not name. It holds 10 reactions and 8 genes.
The model file names no subsystems; reactions are grouped by the subsystem or pathway that their identifiers have in BiGG, VMH, KEGG or MetaCyc, so a group may be only a fragment of its pathway.

1. Acetyl CoA C acyltransferase  decanoyl CoA, EC 2.3.1.16
   Acetyl-CoA + Decanoyl CoA ⇌ 3-Oxododecanoyl-CoA + CoA  (cytosol)
   Genes: COMOFD_04013

2. Acetyl CoA C acyltransferase  dodecanoyl CoA
   Acetyl-CoA + Dodecanoyl CoA n C120CoA ⇌ 3-Oxotetradecanoyl-CoA + CoA  (cytosol)
   Genes: COMOFD_04013

3. Acyl CoA dehydrogenase  2 methylbutnoyl CoA, EC 1.3.99.2
   2 2-Methylbutanoyl-CoA + O2 → 2 Trans-2-Methylbut-2-enoyl-CoA + 2 H2O  (cytosol)
   Genes: COMOFD_02267 or COMOFD_05854

4. Acyl CoA dehydrogenase  decanoyl CoA, EC 1.3.99.3
   Decanoyl CoA + NAD+ ⇌ Trans-Dec-2-enoyl-CoA + H+ + NADH  (cytosol)
   Genes: COMOFD_02267

5. Acyl CoA dehydrogenase  dodecanoyl CoA
   Dodecanoyl CoA n C120CoA + NAD+ ⇌ H+ + NADH + Trans Dodec 2 enoyl CoA  (cytosol)
   Genes: COMOFD_02267

6. 3 hydroxyacyl CoA dehydratase  3 hydroxydodecanoyl CoA, EC 4.2.1.17, 4.2.1.74
   (S)-3-Hydroxydodecanoyl-CoA ⇌ H2O + Trans Dodec 2 enoyl CoA  (cytosol)
   Genes: COMOFD_02502 or COMOFD_03451

7. Acyl-CoA dehydrogenase (hexadecanoyl-CoA)
   NAD+ + Palmitoyl-CoA (n-C16:0CoA) ⇌ H+ + Trans-Hexadec-2-enoyl-CoA + NADH  (cytosol)
   Genes: COMOFD_02267

8. 3 hydroxyacyl CoA dehydrogenase  acetoacetyl CoA, EC 1.1.1.35
   Acetoacetyl-CoA + H+ + NADH ⇌ S 3 Hydroxybutyryl CoA + NAD+  (cytosol)
   Genes: COMOFD_03870

9. 3 hydroxyacyl CoA dehydratase  3 hydroxybutanoyl CoA, EC 4.2.1.150, 4.2.1.17, 4.2.1.55
   S 3 Hydroxybutyryl CoA ⇌ Crotonoyl-CoA + H2O  (cytosol)
   Genes: COMOFD_02502 or COMOFD_03451

10. B-ketoacyl synthetase (n-C14:0), EC 2.3.1.41
   Acetyl-CoA + 17 H+ + 6 Malonyl CoA + 12 NADPH → 6 CO2 + 7 CoA + 5 H2O + 12 NADP+ + Tetradecanoate (n-C14:0)  (cytosol)
   Genes: COMOFD_06116 and COMOFD_06117

Genes: COMOFD_04013, COMOFD_02267, COMOFD_05854, COMOFD_02502, COMOFD_03451, COMOFD_03870, COMOFD_06116, COMOFD_06117